One subsystem of output_orthofinder_from_sf301 (PaulineGHG/aucomana), a genome-scale metabolic model of an organism or community that the file does not name: 11 reactions and 10 genes.

reaction | equation | compartment | EC | gene rule | PMID
ribonucleoside-diphosphate reductase 1, beta subunit, B2 | CDP + a reduced thioredoxin -> dCDP + an oxidized thioredoxin + H2O | cytosol | - | (c2777) or (c3228) or (c3229) | -
nucleoside diphosphate kinase | dCDP + ATP -> dCTP + ADP | cytosol | - | c3041 | -
2-deoxycytidine 5-triphosphate deaminase | H+ + dCTP + H2O -> ammonium + dUTP | cytosol | - | c2592 | -
deoxyuridinetriphosphatase | dUTP + H2O -> H+ + dUMP + diphosphate | cytosol | - | c4464 | -
thymidylate synthetase | a 5,10-methylenetetrahydrofolate + dUMP -> dTMP + a 7,8-dihydrofolate | cytosol | - | c3422 | -
putative thymidylate kinase | ATP + dTMP -> ADP + dTDP | cytosol | - | (c1369) or (c1370) | -
nucleoside diphosphate kinase | dTDP + ATP -> dTTP + ADP | cytosol | - | c3041 | -
anaerobic ribonucleoside-triphosphate reductase | formate + CTP + H+ -> dCTP + CO2 + H2O | cytosol | - | c5337 | -
anaerobic ribonucleoside-triphosphate reductase | formate + UTP + H+ -> dUTP + CO2 + H2O | cytosol | - | c5337 | -
ribonucleoside-diphosphate reductase 1, beta subunit, B2 | UDP + a reduced thioredoxin -> dUDP + an oxidized thioredoxin + H2O | cytosol | - | (c2777) or (c3228) or (c3229) | -
nucleoside diphosphate kinase | dUDP + ATP -> dUTP + ADP | cytosol | - | c3041 | -

Subsystem: superpathway of pyrimidine deoxyribonucleotides de novo biosynthesis (E. coli)